One subsystem of EMBL GEMs Helicobacter cinaedi CCUG 18818 ATCC BAA 847, a genome-scale metabolic model of Helicobacter cinaedi CCUG 18818 ATCC BAA 847: 3 reactions.
The model file names no subsystems; reactions are grouped by the subsystem or pathway that their identifiers have in BiGG, VMH, KEGG or MetaCyc, so a group may be only a fragment of its pathway.

- Nitric oxide + Superoxide anion → Nitrate in the cytosol. NO, no gene assigned.
- Fe3+ [extracellular space] + Carboxymycobactin T (R=8 carbon, final carbon is carboxyl group) [cytosol] → Iron(III) chelated carboxymycobactin T (R=8 carbon, final carbon is carboxyl group) [cytosol]. CMCBTFL, no gene assigned.
- Iron(III) chelated carboxymycobactin T (R=8 carbon, final carbon is carboxyl group) → Fe3+ + Carboxymycobactin T (R=8 carbon, final carbon is carboxyl group) in the cytosol. CMCBTFU, no gene assigned.

Subsystem: Redox Metabolism